Cardiolipin Biosynthesis CL(22:6(4Z,7Z,10Z,13Z,16Z,19Z)/18:2(9Z,12Z)/14:0/18:2(9Z,12Z)) (SMP0243595)

Organism: Homo sapiens
Category: Metabolite Pathway / Metabolic

Description
Cardiolipin (CL) is an important component of the inner mitochondrial membrane where it constitutes about 20% of the total lipid composition. It is essential for the optimal function of numerous enzymes that are involved in mitochondrial energy metabolism (Wikipedia). Cardiolipin biosynthesis occurs mainly in the mitochondria, but there also exists an alternative synthesis route for CDP-diacylglycerol that takes place in the endoplasmic reticulum. This second route may supplement this pathway. All membrane-localized enzymes are coloured dark green in the image. First, dihydroxyacetone phosphate (or glycerone phosphate) from glycolysis is used by the cytosolic enzyme glycerol-3-phosphate dehydrogenase [NAD(+)] to synthesize sn-glycerol 3-phosphate. Second, the mitochondrial outer membrane enzyme glycerol-3-phosphate acyltransferase esterifies an acyl-group to the sn-1 position of sn-glycerol 3-phosphate to form 1-acyl-sn-glycerol 3-phosphate (lysophosphatidic acid or LPA). Third, the enzyme 1-acyl-sn-glycerol-3-phosphate acyltransferase converts LPA into phosphatidic acid (PA or 1,2-diacyl-sn-glycerol 3-phosphate) by esterifying an acyl-group to the sn-2 position of the glycerol backbone. PA is then transferred to the inner mitochondrial membrane to continue cardiolipin synthesis. Fourth, magnesium-dependent phosphatidate cytidylyltransferase catalyzes the conversion of PA into CDP-diacylglycerol. Fifth, CDP-diacylglycerol--glycerol-3-phosphate 3-phosphatidyltransferase synthesizes phosphatidylglycerophosphate (PGP). Sixth, phosphatidylglycerophosphatase and protein-tyrosine phosphatase dephosphorylates PGP to form phosphatidylglycerol (PG). Last, cardiolipin synthase catalyzes the synthesis of cardiolipin by transferring a phosphatidyl group from a second CDP-diacylglycerol to PG. It requires a divalent metal cation cofactor.

Reactions among these elements
1. Dihydroxyacetone phosphate + NADH => Glycerol 3-phosphate + NAD; enzyme: Glycerol-3-phosphate dehydrogenase [NAD(+)], cytoplasmic (GPD1)
2. Docosahexaenoyl-CoA + Glycerol 3-phosphate => Coenzyme A + LysoPA(22:6(4Z,7Z,10Z,13Z,16Z,19Z)/0:0); enzyme: Glycerol-3-phosphate acyltransferase (GPAM)
3. LysoPA(22:6(4Z,7Z,10Z,13Z,16Z,19Z)/0:0) + Linoleoyl-CoA => PA(22:6(4Z,7Z,10Z,13Z,16Z,19Z)/18:2(9Z,12Z)) + Coenzyme A; enzyme: 1-Acyl-sn-glycerol-3-phosphate acyltransferase epsilon (AGPAT5)
4. Cytidine triphosphate + PA(22:6(4Z,7Z,10Z,13Z,16Z,19Z)/18:2(9Z,12Z)) => Pyrophosphate + CDP-DG(22:6(4Z,7Z,10Z,13Z,16Z,19Z)/18:2(9Z,12Z)); enzyme: Phosphatidate cytidylyltransferase 2 (CDS2)
5. CDP-DG(22:6(4Z,7Z,10Z,13Z,16Z,19Z)/18:2(9Z,12Z)) + Glycerol 3-phosphate => PGP(22:6(4Z,7Z,10Z,13Z,16Z,19Z)/18:2(9Z,12Z)) + Cytidine monophosphate; enzyme: CDP-diacylglycerol--glycerol-3-phosphate 3-phosphatidyltransferase, mitochondrial (PGS1)

Proteins
Glycerol-3-phosphate dehydrogenase [NAD(+)], cytoplasmic (GPD1, P21695); 1-Acyl-sn-glycerol-3-phosphate acyltransferase epsilon (AGPAT5, Q9NUQ2); Phosphatidate cytidylyltransferase 2 (CDS2, O95674); CDP-diacylglycerol--glycerol-3-phosphate 3-phosphatidyltransferase, mitochondrial (PGS1, Q32NB8); Phosphatidylglycerophosphatase and protein-tyrosine phosphatase 1 (PTPMT1, Q8WUK0); Cardiolipin synthase (CRLS1, Q9UJA2); Glycerol-3-phosphate acyltransferase

Genes in the diagram
GPAM

Metabolites
CDP-DG(14:0/18:2(9Z,12Z)); CDP-DG(22:6(4Z,7Z,10Z,13Z,16Z,19Z)/18:2(9Z,12Z)); Coenzyme A; Cytidine monophosphate; Cytidine triphosphate; Dihydroxyacetone phosphate; Docosahexaenoyl-CoA; Glycerol 3-phosphate; Hydrogen Ion; Linoleoyl-CoA; LysoPA(22:6(4Z,7Z,10Z,13Z,16Z,19Z)/0:0); NAD; NADH; PA(22:6(4Z,7Z,10Z,13Z,16Z,19Z)/18:2(9Z,12Z)); PG(16:0/16:0); PGP(22:6(4Z,7Z,10Z,13Z,16Z,19Z)/18:2(9Z,12Z)); Phosphate; Pyrophosphate; Water

References
PMID 16678169, PMID 21173190, PMID 22409430, PMID 16460752, PMID 24549054, PMID 7772607, PMID 14702039, PMID 17974005